One subsystem of KBase model GCF_000015885.1, a genome-scale metabolic model of Actinobacillus pleuropneumoniae serovar 5b str. L20: 16 reactions and 11 genes.
The model file names no subsystems; reactions are grouped by the subsystem or pathway that their identifiers have in BiGG, VMH, KEGG or MetaCyc, so a group may be only a fragment of its pathway.

1. acetyl-CoA:L-serine O-acetyltransferase, EC 2.3.1.30
   Acetyl-CoA + L-Serine -> CoA + O-Acetyl-L-serine  (cytosol)
   Genes: APL_RS07965

2. O3-acetyl-L-serine:hydrogen-sulfide 2-amino-2-carboxyethyltransferase, EC 2.5.1.47, 2.5.1.65
   H2S + O-Acetyl-L-serine -> Acetate + L-Cysteine  (cytosol)
   Genes: APL_RS01270

3. O-Acetyl-L-homoserine succinate-lyase (adding cysteine), EC 2.5.1.48
   L-Cysteine + O-Acetyl-L-homoserine <-> Acetate + H+ + Cystathionine  (cytosol)
   Genes: APL_RS03565

4. L-Cysteine hydrogen-sulfide-lyase (deaminating; pyruvate-forming), EC 4.1.99.1, 4.4.1.1, 4.4.1.28
   H2O + L-Cysteine -> NH3 + Pyruvate + H+ + H2S  (cytosol)
   Genes: APL_RS01655

5. O4-succinyl-L-homoserine:hydrogen sulfide S-(3-amino-3-carboxypropyl)transferase, EC 2.5.1.-, 2.5.1.48
   H2S + O-Succinyl-L-homoserine -> Succinate + Homocysteine  (cytosol)
   Genes: APL_RS03655

6. S-Adenosyl-L-methionine:L-homocysteine S-methyltransferase, EC 2.1.1.10
   S-Adenosyl-L-methionine + Homocysteine <-> S-Adenosyl-homocysteine + L-Methionine + H+  (cytosol)
   Genes: APL_RS05640

7. S-Adenosyl-L-homocysteine homocysteinylribohydrolase, EC 3.2.2.9
   H2O + S-Adenosyl-homocysteine <-> Adenine + S-Ribosylhomocysteine  (cytosol)
   Genes: APL_RS08680

8. Methylthioadenosine methylthioribohydrolase, EC 3.2.2.16, 3.2.2.9
   H2O + 5-Methylthioadenosine <-> Adenine + 5-Methylthio-D-ribose  (cytosol)
   Genes: APL_RS08680

9. 5-Methyltetrahydropteroyltri-L-glutamate:L-homocysteine S-methyltransferase, EC 2.1.1.14
   Homocysteine + 5-Methyltetrahydropteroyltri-L-glutamate <-> L-Methionine + Tetrahydropteroyltri-L-glutamate  (cytosol)
   Genes: APL_RS06045

10. ATP:L-methionine S-adenosyltransferase, EC 2.5.1.6
   H2O + ATP + L-Methionine -> Phosphate + PPi + S-Adenosyl-L-methionine + H+  (cytosol)
   Genes: APL_RS05635

11. L-methionine:oxidized-thioredoxin S-oxidoreductase, EC 1.8.4.13, 1.8.4.14
   H2O + L-Methionine + trdox <-> L-Methionine S-oxide + trdrd  (cytosol)
   Genes: APL_RS05355

12. O-acetyl-L-homoserine acetate-lyase (L-homocysteine forming)
   H2S2O3 + O-Acetyl-L-homoserine + trdrd -> Acetate + H+ + Sulfite + Homocysteine + trdox  (cytosol)
   Genes: APL_RS03655

13. 5-Methyltetrahydrofolate:L-homocysteine S-methyltransferase, EC 2.1.1.13
   Homocysteine + 5-Methyltetrahydrofolate -> L-Methionine + Tetrahydrofolate  (cytosol)

14. O-acetyl-L-homoserine:hydrogen sulfide S-(3-amino-3-carboxypropyl)transferase, EC 2.5.1.49, 4.2.99.10
   H2S + O-Acetyl-L-homoserine -> Acetate + Homocysteine  (cytosol)
   Genes: APL_RS03655

15. O-Succinyl-L-homoserine succinate-lyase (deaminating; 2-oxobutanoate-forming), EC 2.5.1.48, 4.3.1.-
   H2O + O-Succinyl-L-homoserine -> NH3 + Succinate + H+ + 2-Oxobutyrate  (cytosol)
   Genes: APL_RS03565

16. Acetyl-CoA:L-homoserine O-acetyltransferase, EC 2.3.1.31
   Acetyl-CoA + L-Homoserine -> CoA + O-Acetyl-L-homoserine  (cytosol)
   Genes: APL_RS02270

Subsystem: Cysteine and methionine metabolism